D-xylose degradation IV in an organism or community that the file does not name
Subsystem of Leptolyngbya_sp.O-77 (paromita98/RECONSTRUCTION-OF-GENOME-SCALE-METABOLIC-MODEL), a genome-scale metabolic model of an organism or community that the file does not name. It holds 3 reactions and 2 genes.

reaction | equation | compartment | EC | gene rule | PMID
rxn00512_c0: Glycolate:NAD+ oxidoreductase | NAD + Glycolate => H+ + Glyoxalate + NADH | cytosol | 1.1.1.29 | NZ_AP017367_1_3996775_3995198 | -
rxn01011_c0: D-Glycerate:NAD+ 2-oxidoreductase | NAD + Glycerate <=> H+ + NADH + Hydroxypyruvate | cytosol | 1.1.1.29 | NZ_AP017367_1_3996775_3995198 | -
rxn01753_c0: D-Xylonate hydro-lyase | D-Xylonate => H2O + 2-Dehydro-3-deoxy-D-xylonate | cytosol | 4.2.1.82 | NZ_AP017367_1_753655_751985 | -

Genes: NZ_AP017367_1_3996775_3995198, NZ_AP017367_1_753655_751985